Organism: Mus musculus
Category: Metabolic
Propagated by homology from PW026697

## Description
A triglyceride (TG, triacylglycerol, TAG, or triacylglyceride) is an ester derived from glycerol and three fatty acids. Triglycerides are the main constituents of body fat in humans and other animals, as well as vegetable fat. They are also present in the blood to enable the bidirectional transference of adipose fat and blood glucose from the liver, and are a major component of human skin oils. (Wikipedia) De novo biosynthesis of triglycerides is also known as the phosphatidic acid pathway, and it is mainly associated with the liver and adipose tissue. All membrane-localized enzymes are coloured dark green in the image. First, dihydroxyacetone phosphate (or glycerone phosphate) from glycolysis is used by the cytosolic enzyme glycerol-3-phosphate dehydrogenase [NAD(+)] to synthesize sn-glycerol 3-phosphate. Second, the mitochondrial outer membrane enzyme glycerol-3-phosphate acyltransferase esterifies an acyl-group to the sn-1 position of sn-glycerol 3-phosphate to form 1-acyl-sn-glycerol 3-phosphate (lysophosphatidic acid or LPA). The next three steps are localized to the endoplasmic reticulum membrane. The enzyme 1-acyl-sn-glycerol-3-phosphate acyltransferase converts LPA into phosphatidic acid (1,2-diacyl-sn-glycerol 3-phosphate) by esterifying an acyl-group to the sn-2 position of the glycerol backbone. Next, magnesium-dependent phosphatidate phosphatase catalyzes the conversion of phosphatidic acid into diacylglycerol. Last, the enzyme diacylglycerol O-acyltransferase synthesizes triacylglycerol from diacylglycerol and a fatty acyl-CoA.

## Reactions among these elements
1. Dihydroxyacetone phosphate + NADH => Glycerol 3-phosphate + NAD; enzyme: Glycerol-3-phosphate dehydrogenase [NAD(+)], cytoplasmic (Gpd1)
2. Stearidonoyl-CoA + Glycerol 3-phosphate => Coenzyme A + LysoPA(18:4(6Z,9Z,12Z,15Z)/0:0); enzyme: Glycerol-3-phosphate acyltransferase (Gpam)
3. LysoPA(18:4(6Z,9Z,12Z,15Z)/0:0) + Oleoyl-CoA => Coenzyme A + PA(18:4(6Z,9Z,12Z,15Z)/18:1(9Z)); enzyme: 1-Acyl-sn-glycerol-3-phosphate acyltransferase
4. PA(18:4(6Z,9Z,12Z,15Z)/18:1(9Z)) + Water => DG(18:4(6Z,9Z,12Z,15Z)/18:1(9Z)/0:0) + Phosphate; enzyme: Phosphatidate phosphatase
5. DG(18:4(6Z,9Z,12Z,15Z)/18:1(9Z)/0:0) + Docosahexaenoyl-CoA => TG(18:4(6Z,9Z,12Z,15Z)/18:1(9Z)/22:6(4Z,7Z,10Z,13Z,16Z,19Z)) + Coenzyme A; enzyme: Diacylglycerol O-acyltransferase

## Proteins
Glycerol-3-phosphate dehydrogenase [NAD(+)], cytoplasmic (Gpd1, P13707); Glycerol-3-phosphate dehydrogenase [NAD(+)], cytoplasmic (Gpd1, Q5DTS5); Glycerol-3-phosphate acyltransferase; 1-acyl-sn-glycerol-3-phosphate acyltransferase

## Genes in the diagram
Gpam, Agpat1, Lpin1, Dgat1

## Metabolites
Coenzyme A; DG(18:4(6Z,9Z,12Z,15Z)/18:1(9Z)/0:0); Dihydroxyacetone phosphate; Docosahexaenoyl-CoA; Glycerol 3-phosphate; Hydrogen Ion; LysoPA(18:4(6Z,9Z,12Z,15Z)/0:0); NAD; NADH; Oleoyl-CoA; PA(18:4(6Z,9Z,12Z,15Z)/18:1(9Z)); Phosphate; Stearidonoyl-CoA; TG(18:4(6Z,9Z,12Z,15Z)/18:1(9Z)/22:6(4Z,7Z,10Z,13Z,16Z,19Z)); Water

Pathway: De Novo Triacylglycerol Biosynthesis TG(18:4(6Z,9Z,12Z,15Z)/18:1(9Z)/22:6(4Z,7Z,10Z,13Z,16Z,19Z)) (PW140495)